Path2Models BMID000000141267: C5-Branched dibasic acid metabolism
Organism: Hydrogenobacter thermophilus (strain DSM 6534 / IAM 12695 / TK-6)
9 reactions and 9 genes.
The model assigns no subsystems; reactions are grouped by the KEGG pathway of their KEGG reaction, so a group may be only a fragment of its pathway. Arrows are two-way because the pipeline did not curate directions.

1. R03898 (MNXR15483_i), EC 4.2.1.35
   H2O + citraconate(2-) <=> D-erythro-3-methylmalate(2-)  (intracellular)
   Genes: HTH_0690

2. (2R,3S)-3-methylmalate:NAD+ oxidoreductase (MNXR14719_i), EC 1.1.1.85, 1.1.1.n5
   NADH(2-) + CO(2) + 2-oxobutanoate <=> D-erythro-3-methylmalate(2-) + NAD(+)  (intracellular)
   Genes: HTH_1526

3. (R)-2-Methylmalate hydro-lyase (MNXR7636_i), EC 4.2.1.35
   H2O + citraconate(2-) <=> D-citramalate(2-)  (intracellular)
   Genes: HTH_0690

4. pyruvate:pyruvate acetaldehydetransferase (decarboxylating) (MNXR392_i), EC 2.2.1.6, 4.1.3.18
   H(+) + 2 pyruvate <=> CO(2) + 2-acetyllactate  (intracellular)
   Genes: HTH_0637 or HTH_0638 or MetaCyc_GC72_1662_MONOMER or MetaCyc_GC72_1665_MONOMER

5. Itaconate:CoA ligase (ADP-forming) (MNXR3139_i), EC 6.2.1.5
   CoA + itaconate(2-) + ATP <=> itaconyl-CoA(5-) + ADP + phosphate  (intracellular)
   Genes: HTH_1892 or HTH_1893

6. (2S)-2-hydroxy-2-methylbutanedioate pyruvate-lyase (acetate-forming) (MNXR5769_i), EC 4.1.3.22
   pyruvate + acetate <=> L-citramalate(2-)  (intracellular)
   Genes: MetaCyc_GC72_1409_MONOMER

7. (S)-2-Methylmalate hydro-lyase (MNXR5974_i), EC 4.2.1.34
   L-citramalate(2-) <=> mesaconate + H2O  (intracellular)

8. L-threo-3-Methylaspartate ammonia-lyase (MNXR5496_i), EC 4.3.1.2
   mesaconate + NH4(+) <=> threo-3-methyl-L-aspartate(1-)  (intracellular)

9. L-threo-3-Methylaspartate carboxy-aminomethylmutase (MNXR32815_i), EC 5.4.99.1
   L-glutamate <=> threo-3-methyl-L-aspartate(1-)  (intracellular)